De Novo Triacylglycerol Biosynthesis TG(i-21:0/16:0/17:0) (SMP0107641, PW108682)

Organism: Rattus norvegicus
Category: Metabolic

Summary
A triglyceride (TG, triacylglycerol, TAG, or triacylglyceride) is an ester derived from glycerol and three fatty acids. Triglycerides are the main constituents of body fat in humans and other animals, as well as vegetable fat. They are also present in the blood to enable the bidirectional transference of adipose fat and blood glucose from the liver, and are a major component of human skin oils (Wikipedia). De novo biosynthesis of triglycerides is also known as the phosphatidic acid pathway, and it is mainly associated with the liver and adipose tissue. All membrane-localized enzymes are coloured dark green in the image. First, dihydroxyacetone phosphate (or glycerone phosphate) from glycolysis is used by the cytosolic enzyme glycerol-3-phosphate dehydrogenase [NAD(+)] to synthesize sn-glycerol 3-phosphate. Second, the mitochondrial outer membrane enzyme glycerol-3-phosphate acyltransferase esterifies an acyl-group to the sn-1 position of sn-glycerol 3-phosphate to form 1-acyl-sn-glycerol 3-phosphate (lysophosphatidic acid or LPA). The next three steps are localized to the endoplasmic reticulum membrane. The enzyme 1-acyl-sn-glycerol-3-phosphate acyltransferase converts LPA into phosphatidic acid (1,2-diacyl-sn-glycerol 3-phosphate) by esterifying an acyl-group to the sn-2 position of the glycerol backbone. Next, magnesium-dependent phosphatidate phosphatase catalyzes the conversion of phosphatidic acid into diacylglycerol. Last, the enzyme diacylglycerol O-acyltransferase synthesizes triacylglycerol from diacylglycerol and a fatty acyl-CoA.

Proteins
Glycerol-3-phosphate dehydrogenase [NAD(+)] (Gpd1l, D3ZAP9); Glycerol-3-phosphate acyltransferase 2, mitochondrial (Gpat2, D3ZI76); 1-acylglycerol-3-phosphate O-acyltransferase 1; Lipin 2; Diacylglycerol O-acyltransferase 1 (Dgat1, Q9ERM3)

Metabolites
Coenzyme A; DG(i-21:0/16:0/0:0); Dihydroxyacetone phosphate; Glycerol 3-phosphate; Heptadecanoyl-CoA; Hydrogen Ion; Isoheneicosanoyl-CoA; LPA(i-21:0/0:0); NAD; NADH; PA(i-21:0/16:0); Palmityl-CoA; Phosphate; TG(i-21:0/16:0/17:0); Water

Steps
1. NADH + Dihydroxyacetone phosphate + Hydrogen Ion => NAD + Glycerol 3-phosphate; enzyme: Glycerol-3-phosphate dehydrogenase [NAD(+)], cytoplasmic (Gpd1l)
2. Isoheneicosanoyl-CoA + Glycerol 3-phosphate => Coenzyme A + LPA(i-21:0/0:0); enzyme: Glycerol-3-phosphate acyltransferase 2, mitochondrial (Gpat2)
3. Transport: LPA(i-21:0/0:0) [Mitochondrial Outer Membrane] => LPA(i-21:0/0:0) [Endoplasmic Reticulum Membrane]
4. Palmityl-CoA + LPA(i-21:0/0:0) => Coenzyme A + PA(i-21:0/16:0); enzyme: 1-acylglycerol-3-phosphate O-acyltransferase 1
5. Water + PA(i-21:0/16:0) => DG(i-21:0/16:0/0:0) + Phosphate; enzyme: Lipin 2
6. Heptadecanoyl-CoA + DG(i-21:0/16:0/0:0) => Coenzyme A + TG(i-21:0/16:0/17:0); enzyme: Diacylglycerol O-acyltransferase (Dgat1)

Linked pathways
Glycolysis via Dihydroxyacetone phosphate